Methane metabolism in Anaplasma marginale (strain Florida)
Subsystem of Path2Models BMID000000140954, a genome-scale metabolic model of Anaplasma marginale (strain Florida). It holds 10 reactions and 10 genes.
The model assigns no subsystems; reactions are grouped by the KEGG pathway of their KEGG reaction, so a group may be only a fragment of its pathway. Arrows are two-way because the pipeline did not curate directions.

1. D-fructose-1,6-bisphosphate D-glyceraldehyde-3-phosphate-lyase (glycerone-phosphate-forming) (MNXR2184_i), EC 4.1.2.13
   D-fructofuranose 1,6-bisphosphate(4-) <-> D-glyceraldehyde 3-phosphate + glycerone phosphate  (intracellular)
   Genes: AMF_RS09490
   KEGG R01068, R01070

2. 2-phospho-D-glycerate hydro-lyase (phosphoenolpyruvate-forming) (MNXR1898_i), EC 4.2.1.11
   H2O + phosphoenolpyruvate <-> 2-phospho-D-glycerate  (intracellular)
   Genes: eno
   KEGG R00658

3. 2-Phospho-D-glycerate 2,3-phosphomutase (MNXR4195_i), EC 5.4.2.1, 5.4.2.4
   3-phospho-D-glycerate <-> 2-phospho-D-glycerate  (intracellular)
   Genes: gpmI
   KEGG R01518

4. D-Fructose-1,6-bisphosphate 1-phosphohydrolase (MNXR39683_i), EC 3.1.3.11
   H2O + D-fructofuranose 1,6-bisphosphate(4-) <-> beta-D-fructofuranose 6-phosphate(2-) + phosphate  (intracellular)
   Genes: glpX
   KEGG R00762, R04780

5. ATP:D-fructose-6-phosphate 1-phosphotransferase (MNXR39694_i), EC 2.7.1.11
   H(+) + D-fructofuranose 1,6-bisphosphate(4-) + ADP <-> ATP + beta-D-fructofuranose 6-phosphate(2-)  (intracellular)
   Genes: glpX
   KEGG R00756, R04779

6. (S)-malate:NAD+ oxidoreductase (MNXR3464_i), EC 1.1.1.299, 1.1.1.37, 1.1.1.38
   H(+) + NADH(2-) + oxaloacetate <-> NAD(+) + (S)-malate  (intracellular)
   Genes: mdh
   KEGG R00342

7. pyruvate:ferredoxin 2-oxidoreductase (CoA-acetylating) (MNXR56605_i), EC 1.2.7.-, 1.2.7.1
   H(+) + CO(2) + reduced ferredoxin + acetyl-CoA(4-) <-> CoA + oxidized ferredoxin + pyruvate  (intracellular)
   Genes: pdhA or AMF_RS10095 or lpdA or lpdA or AMF_RS09485
   KEGG R01196

8. 5,10-Methylenetetrahydrofolate:glycine hydroxymethyltransferase (MNXR2619_i), EC 2.1.2.1
   (6R)-5,10-methylenetetrahydrofolate + H2O + glycine <-> L-serine + (6S)-5,6,7,8-tetrahydrofolate  (intracellular)
   Genes: glyA
   KEGG R00945

9. 5,10-methylenetetrahydromethanopterin:glycine hydroxymethyltransferase (MNXR18595_i), EC 2.1.2.-, 2.1.2.1
   H2O + glycine + 5,10-methylenetetrahydromethanopterin(3-) <-> L-serine + 5,6,7,8-tetrahydromethanopterin(3-)  (intracellular)
   Genes: glyA
   KEGG R09099

10. L-Serine:glyoxylate aminotransferase (MNXR5465_i), EC 2.6.1.45
   L-serine + glyoxylate <-> glycine + 3-hydroxypyruvate  (intracellular)
   Genes: glyA
   KEGG R00588

Genes: AMF_RS09490, eno, gpmI, glpX, mdh, glyA, pdhA, AMF_RS10095, lpdA, AMF_RS09485